Cardiolipin Biosynthesis CL(i-14:0/a-13:0/i-14:0/i-20:0) (SMP0060988, PW061938)

Organism: Homo sapiens
Category: Disease

Description
Cardiolipin (CL) is an important component of the inner mitochondrial membrane where it constitutes about 20% of the total lipid composition. It is essential for the optimal function of numerous enzymes that are involved in mitochondrial energy metabolism. (Wikipedia) Cardiolipin biosynthesis occurs mainly in the mitochondria, but there also exists an alternative synthesis route for CDP-diacylglycerol that takes place in the endoplasmic reticulum. This second route may supplement this pathway. All membrane-localized enzymes are coloured dark green in the image. First, dihydroxyacetone phosphate (or glycerone phosphate) from glycolysis is used by the cytosolic enzyme glycerol-3-phosphate dehydrogenase [NAD(+)] to synthesize sn-glycerol 3-phosphate. Second, the mitochondrial outer membrane enzyme glycerol-3-phosphate acyltransferase esterifies an acyl-group to the sn-1 position of sn-glycerol 3-phosphate to form 1-acyl-sn-glycerol 3-phosphate (lysophosphatidic acid or LPA). Third, the enzyme 1-acyl-sn-glycerol-3-phosphate acyltransferase converts LPA into phosphatidic acid (PA or 1,2-diacyl-sn-glycerol 3-phosphate) by esterifying an acyl-group to the sn-2 position of the glycerol backbone. PA is then transferred to the inner mitochondrial membrane to continue cardiolipin synthesis. Fourth, magnesium-dependent phosphatidate cytidylyltransferase catalyzes the conversion of PA into CDP-diacylglycerol. Fifth, CDP-diacylglycerol--glycerol-3-phosphate 3-phosphatidyltransferase synthesizes phosphatidylglycerophosphate (PGP). Sixth, phosphatidylglycerophosphatase and protein-tyrosine phosphatase dephosphorylates PGP to form phosphatidylglycerol (PG). Last, cardiolipin synthase catalyzes the synthesis of cardiolipin by transferring a phosphatidyl group from a second CDP-diacylglycerol to PG. It requires a divalent metal cation cofactor. Newly synthesized cardiolipins undergo remodeling, a process carried out by the enzyme tafazzin. A mutated tafazzin gene disrupts this post-synthetic remodeling and causes Barth syndrome (BTHS), an X-linked human disease (PMID: 16973164). BTHS patients seem to lack acyl specificity and consequently, many potential cardiolipin species can exist (PMID: 16226238).

Reactions and transport
1. NADH + Dihydroxyacetone phosphate + Hydrogen Ion => NAD + Glycerol 3-phosphate; enzyme: Glycerol-3-phosphate dehydrogenase [NAD(+)], cytoplasmic (GPD1)
2. Isotetradecanoyl-CoA + Glycerol 3-phosphate => Coenzyme A + LPA(i-14:0/0:0); enzyme: Glycerol-3-phosphate acyltransferase 1, mitochondrial (GPAM)
3. LPA(i-14:0/0:0) + Anteisotridecanoyl-CoA => Coenzyme A + PA(i-14:0/a-13:0); enzyme: 1-acyl-sn-glycerol-3-phosphate acyltransferase epsilon (AGPAT5)
4. Cytidine triphosphate + PA(i-14:0/a-13:0) => CDP-DG(i-14:0/a-13:0) + Pyrophosphate; enzyme: Phosphatidate cytidylyltransferase 2 (CDS2); EC 2.7.7.41
5. CDP-DG(i-14:0/a-13:0) + Glycerol 3-phosphate => Cytidine monophosphate + PGP(i-14:0/a-13:0); enzyme: CDP-diacylglycerol--glycerol-3-phosphate 3-phosphatidyltransferase, mitochondrial (PGS1); EC 2.7.8.5
6. Water + PGP(i-14:0/a-13:0) => PG(i-14:0/a-13:0) + Phosphate; enzyme: Phosphatidylglycerophosphatase and protein-tyrosine phosphatase 1 (PTPMT1)
7. CDP-DG(i-14:0/i-20:0) + PG(i-14:0/a-13:0) => Cytidine monophosphate + CL(i-14:0/a-13:0/i-14:0/i-20:0); enzyme: Cardiolipin synthase (CRLS1)

Linked pathways
Glycolysis via Dihydroxyacetone phosphate

Proteins
Phosphatidate cytidylyltransferase 2 (CDS2, O95674); Cardiolipin synthase (CRLS1, Q9UJA2); CDP-diacylglycerol--glycerol-3-phosphate 3-phosphatidyltransferase, mitochondrial (PGS1, Q32NB8); Glycerol-3-phosphate acyltransferase 1, mitochondrial (GPAM, Q9HCL2); Glycerol-3-phosphate dehydrogenase [NAD(+)], cytoplasmic (GPD1, P21695); Phosphatidylglycerophosphatase and protein-tyrosine phosphatase 1 (PTPMT1, Q8WUK0); 1-acyl-sn-glycerol-3-phosphate acyltransferase epsilon (AGPAT5, Q9NUQ2)

Metabolites
Anteisotridecanoyl-CoA; CDP-DG(i-14:0/a-13:0); CDP-DG(i-14:0/i-20:0); CL(i-14:0/a-13:0/i-14:0/i-20:0); Coenzyme A; Cytidine monophosphate; Cytidine triphosphate; Dihydroxyacetone phosphate; Glycerol 3-phosphate; Hydrogen Ion; Isotetradecanoyl-CoA; LPA(i-14:0/0:0); NAD; NADH; PA(i-14:0/a-13:0); PG(i-14:0/a-13:0); PGP(i-14:0/a-13:0); Phosphate; Pyrophosphate; Water

References
PMID 16678169, PMID 21173190, PMID 22409430, PMID 18238778, PMID 16460752, PMID 24549054, PMID 7772607, PMID 14702039, PMID 17974005